Anaplerotic Reactions in Actinomyces hongkongensis HKU8
Subsystem of EMBL GEMs Actinomyces hongkongensis HKU8, a genome-scale metabolic model of Actinomyces hongkongensis HKU8. It holds 5 reactions and 4 genes.
The model file names no subsystems; reactions are grouped by the subsystem or pathway that their identifiers have in BiGG, VMH, KEGG or MetaCyc, so a group may be only a fragment of its pathway.

1. Malic enzyme (NAD) (ME1), EC 1.1.1.39
   L-Malate + NAD+ -> CO2 + NADH + Pyruvate  (cytosol)
   Genes: WP_009743128.1

2. Malic enzyme (NADP) (ME2), EC 1.1.1.40
   L-Malate + NADP+ -> CO2 + NADPH + Pyruvate  (cytosol)
   Genes: WP_009743128.1

3. Inorganic diphosphatase (PPA), EC 3.6.1.1
   H2O + Diphosphate -> H+ + 2 Phosphate  (cytosol)
   Genes: WP_009743410.1 or WP_034255394.1

4. Inorganic triphosphatase (PPA2), EC 3.6.1.25
   H2O + Inorganic triphosphate -> H+ + Phosphate + Diphosphate  (cytosol)
   Genes: WP_009743410.1

5. Phosphoenolpyruvate carboxykinase (PPCK), EC 4.1.1.49
   ATP + Oxaloacetate -> ADP + CO2 + Phosphoenolpyruvate  (cytosol)
   Genes: WP_009743772.1